One subsystem of L_lactis_NZ9000 (DriesClose/Validation-PaRMMoSaHN), a genome-scale metabolic model of an organism or community that the file does not name: 3 reactions and 5 genes.

- NADP + PGF2a ⇌ H+ + NADPH + Dinoprostone in the cytosol. (5Z,13E)-(15S)-9alpha,11alpha,15-trihydroxyprosta-5,13-dienoate:NADP+ 9-oxidoreductase (EC 1.1.1.189), encoded by KDHFCO_00820.
- NADP + PGF2a ⇌ H+ + NADPH + Prostaglandin D2 in the cytosol. (5Z,13E)-(15S)-9alpha,11alpha,15-trihydroxyprosta-5,13-dienoate:NADP+ 11-oxidoreductase (EC 1.1.1.188), encoded by KDHFCO_01455 or KDHFCO_01865 or KDHFCO_06540 or KDHFCO_10675.
- NADP + 11-epi-PGF2a ⇌ H+ + NADPH + Prostaglandin D2 in the cytosol. 11-epi-Prostaglandin F2alpha:NADP+ 11-oxidoreductase (EC 1.1.1.188), encoded by KDHFCO_01455 or KDHFCO_01865 or KDHFCO_06540 or KDHFCO_10675.

Genes: KDHFCO_00820, KDHFCO_01455, KDHFCO_01865, KDHFCO_06540, KDHFCO_10675

Subsystem: C20 prostanoid biosynthesis